One subsystem of 2014_09_11_model (marichards/methanococcus), a genome-scale metabolic model of an organism or community that the file does not name: 18 reactions and 4 genes.
The model file names no subsystems; reactions are grouped by the subsystem or pathway that their identifiers have in BiGG, VMH, KEGG or MetaCyc, so a group may be only a fragment of its pathway.

reaction | equation | compartment | EC | gene rule | PMID
2-Dehydro-3-deoxy-D-octonate-8-phosphate | H2O + Phosphoenolpyruvate + D-Arabinose5-phosphate => H + Phosphate + 3-Deoxy-D-manno-octulosonate8-phosphate | cytosol | 2.5.1.55, 4.1.2.16 | - | -
3-Deoxy-D-manno-octulosonate-8-phosphate 8-phosphohydrolase | H2O + 3-Deoxy-D-manno-octulosonate8-phosphate => H + Phosphate + KDO | cytosol | 3.1.3.45 | - | -
CTP:3-deoxy-D-manno-octulosonate cytidylyltransferase | CTP + KDO => PPi + CMP-KDO | cytosol | 2.7.7.38 | - | -
3-deoxy-D-manno-octulosonic acid transferase | Lipid_IVA + CMP-KDO => CMP + KDO-lipid_IVA | cytosol | 2.4.99.12 | - | -
3-deoxy-D-manno-octulosonic acid transferase | KDO-lipid_IVA + CMP-KDO => CMP + kdo2-lipid_iva | cytosol | 2.4.99.13 | - | -
Endotoxin Synthesis (lauroyl transferase) | Dodecanoyl-ACP + kdo2-lipid_iva => ACP + Lauroyl-KDO2-lipid_IVA | cytosol | 2.3.1.-, 2.3.1.241 | - | -
Endotoxin Synthesis (myristoyl transferase) | Lauroyl-KDO2-lipid_IVA + Myristoyl-ACP => ACP + kdo2-lipid_a | cytosol | 2.3.1.- | - | -
(R)-3-Hydroxytetradecanoly-[acyl-carrier-protein]:UDP-N-acetyl- | UDP-N-acetylglucosamine + HMA => ACP + UDP-3-O-beta-hydroxymyristoyl-N-acetylglucosamine | cytosol | 2.3.1.129 | mmp0350 | -
UDP-3-O-acetylglucosamine deacetylase | H2O + UDP-3-O-beta-hydroxymyristoyl-N-acetylglucosamine => Acetate + UDP-3-O-beta-hydroxymyristoyl-D-glucosamine | cytosol | 3.5.1.108 | - | -
UDP-3-O-(3-hydroxymyristoyl)glucosamine acyltransferase | HMA + UDP-3-O-beta-hydroxymyristoyl-D-glucosamine => H + ACP + UDP-2_3-bis3-hydroxytetradecanoylglucosamine | cytosol | 2.3.1.191 | - | -
UDP-2,3-bis(3-hydroxytetradecanoyl)glucosamine diphosphatase | H2O + UDP-2_3-bis3-hydroxytetradecanoylglucosamine => UMP + Lipid_X | cytosol | 3.6.1.54 | - | -
UDP-2,3-bis(3-hydroxytetradecanoyl)-beta-D-glucosamine:2,3-bis-(3- | Lipid_X + UDP-2_3-bis3-hydroxytetradecanoylglucosamine => UDP + Lipid_A_disaccharide | cytosol | 2.4.1.182 | - | -
ATP:2,3,2',3'-tetrakis(3-hydroxytetradecanoyl)-D-glucosaminyl-beta- | ATP + Lipid_A_disaccharide => ADP + Lipid_IVA | cytosol | 2.7.1.130 | - | -
sedoheptulose 7-phosphate isomerase | Sedoheptulose7-phosphate => D-Glycero-D-manno-heptose7-phosphate | cytosol | 5.3.1.28 | - | -
D-glycero-D-manno-heptose 7-phosphate kinase | ATP + D-Glycero-D-manno-heptose7-phosphate => ADP + D-Glycero-D-manno-heptose1-7-bisphosphate | cytosol | 2.7.1.167 | - | -
D-glycero-D-manno-heptose 1,7-bisphosphate phosphatase | H2O + D-Glycero-D-manno-heptose1-7-bisphosphate => H + Phosphate + D-Glycero-D-manno-heptose1-phosphate | cytosol | 3.1.3.82 | mmp0359 and mmp1170 and mmp0590 | -
D-glycero-D-manno-hepose 1-phosphate adenyltransferase | ATP + D-Glycero-D-manno-heptose1-phosphate => PPi + ADP-D-glycero-D-manno-heptose | cytosol | 2.7.7.70 | - | -
ADP-D-glycero-D-manno-heptose 6-epimerase | ADP-D-glycero-D-manno-heptose => ADP-L-glycero-D-manno-heptose | cytosol | 5.1.3.20 | - | -

Subsystem: Lipopolysaccharide biosynthesis